Phospholipid Biosynthesis CL(16:0/18:1(9Z)/16:1(9Z)/18:1(9Z)) (SMP0001379, PW001363)

Organism: Escherichia coli
Category: Metabolite Pathway / Metabolic

Reactions
1. Dihydroxyacetone phosphate + Hydrogen Ion + NADPH => NADP + Glycerol 3-phosphate; catalysed by glycerol-3-phosphate dehydrogenase (aerobic) (gpsA); EC 1.1.1.94
2. Acyl carrier protein (acpP) + Glycerol 3-phosphate => Acyl carrier protein (acpP) + LPA(18:1(9Z)/0:0); catalysed by Glycerol-3-phosphate acyltransferase (plsB)
3. LPA(18:1(9Z)/0:0) + Stearoyl-CoA => Coenzyme A + DG(19:1(9Z)/18:1(9Z)/0:0); catalysed by 1-acyl-sn-glycerol-3-phosphate acyltransferase (plsC)
4. Cytidine triphosphate + Hydrogen Ion + DG(19:1(9Z)/18:1(9Z)/0:0) => CDP-DG(19:1(9Z)/18:1(9Z)) + Pyrophosphate; catalysed by Phosphatidate cytidylyltransferase (cdsA)
5. CDP-DG(19:1(9Z)/18:1(9Z)) + Glycerol 3-phosphate => Cytidine monophosphate + Hydrogen Ion + PGP(18:1(9Z)/18:1(9Z)); catalysed by CDP-diacylglycerol--glycerol-3-phosphate 3-phosphatidyltransferase (pgsA)
6. Water + PGP(18:1(9Z)/18:1(9Z)) => PG(18:1(9Z)/18:1(9Z)) + Phosphate; catalysed by phosphatidylglycerophosphatase (pgpB, pgpA)
7. CDP-DG(19:1(9Z)/18:1(9Z)) + L-Serine => Cytidine monophosphate + Hydrogen Ion + PS(19:iso/18:1(9Z)); catalysed by CDP-diacylglycerol--serine O-phosphatidyltransferase (pssA)
8. Acyl carrier protein (acpP) + LPA(18:1(9Z)/0:0) => Acyl carrier protein (acpP) + DG(19:1(9Z)/18:1(9Z)/0:0); catalysed by 1-acyl-sn-glycerol-3-phosphate acyltransferase (plsC)
9. Octadecenoyl-CoA (N-C18:1CoA) + Glycerol 3-phosphate => Coenzyme A + LPA(18:1(9Z)/0:0); catalysed by Glycerol-3-phosphate acyltransferase (plsB)
10. Hydrogen ion + PS(16:0/16:1(9Z)) => PE(16:0/16:1(9Z)) + Carbon dioxide; catalysed by Phosphatidylserine decarboxylase proenzyme (psd)
11. PE(16:0/16:1(9Z)) + PG(18:1(9Z)/18:1(9Z)) => Ethanolamine + CL(16:0/18:1(9Z)/16:1(9Z)/18:1(9Z)); catalysed by cardiolipin synthase c (clsC)

Linked pathways
glycolysis and pyruvate dehydrogenase (SMP00807)

Proteins
1-acyl-sn-glycerol-3-phosphate acyltransferase (plsC, P26647); Glycerol-3-phosphate dehydrogenase [NAD(P)+] (gpsA, P0A6S7); Phosphatidylglycerophosphatase A (pgpA, P18200); CDP-diacylglycerol--serine O-phosphatidyltransferase (pssA, P23830); Acyl carrier protein (acpP, P0A6A8); Glycerol-3-phosphate acyltransferase (plsB, P0A7A7); CDP-diacylglycerol--glycerol-3-phosphate 3-phosphatidyltransferase (pgsA, P0ABF8); cardiolipin synthase c (clsC, P75919); Phosphatidate cytidylyltransferase (cdsA, P0ABG1); Phosphatidylserine decarboxylase proenzyme (psd, P0A8K1); Phosphatidylglycerophosphatase B (pgpB, P0A924)

Metabolites
CDP-DG(19:1(9Z)/18:1(9Z)); CL(16:0/18:1(9Z)/16:1(9Z)/18:1(9Z)); Carbon dioxide; Coenzyme A; Cytidine monophosphate; Cytidine triphosphate; DG(19:1(9Z)/18:1(9Z)/0:0); Dihydroxyacetone phosphate; Ethanolamine; Glycerol 3-phosphate; Hydrogen Ion; Hydrogen ion; L-Serine; LPA(18:1(9Z)/0:0); NADP; NADPH; Octadecenoyl-CoA (N-C18:1CoA); PE(16:0/16:1(9Z)); PG(18:1(9Z)/18:1(9Z)); PGP(18:1(9Z)/18:1(9Z)); PS(16:0/16:1(9Z)); PS(19:iso/18:1(9Z)); Phosphate; Pyrophosphate; Stearoyl-CoA; Water

Description
Phospholipids are membrane components in E. coli. The major phospholipids of E. coli are phosphatidylethanolamine, phosphatidylglycerol, and cardiolipin. All phospholipids contain sn-glycerol-3-phosphate esterified with fatty acids at the sn-1 and sn-2 positions. The reaction starts from a glycerone phosphate (dihydroxyacetone phosphate) produced in glycolysis. The glycerone phosphate is transformed into an sn-glycerol 3-phosphate (glycerol 3 phosphate) by NADPH-driven glycerol-3-phosphate dehydrogenase. sn-Glycerol 3-phosphate is transformed to a 1-acyl-sn-glycerol 3-phosphate (lysophosphatidic acid). This can be achieved by an sn-glycerol-3-phosphate acyltransferase that interacts either with a long-chain acyl-CoA or with an acyl-[acp]. The 1-acyl-sn-glycerol 3-phosphate is transformed into a 1,2-diacyl-sn-glycerol 3-phosphate (phosphatidic acid) through a 1-acylglycerol-3-phosphate O-acyltransferase. This compound is then converted into a CPD-diacylglycerol through a CTP phosphatidate cytididyltransferase. CPD-diacylglycerol can be transformed either into an L-1-phosphatidylserine or an L-1-phosphatidylglycerol-phosphate through a phosphatidylserine synthase or a phosphatidylglycerophosphate synthase, respectively. The L-1-phosphatidylserine transforms into L-1-phosphatidylethanolamine through a phosphatidylserine decarboxylase. On the other hand, L-1-phosphatidylglycerol-phosphate gets transformed into an L-1-phosphatidyl-glycerol through a phosphatidylglycerophosphatase. These 2 products combine to produce a cardiolipin and an ethanolamine. The L-1 phosphatidyl-glycerol can also interact with cardiolipin synthase resulting in a glycerol and a cardiolipin.

References
PMID 26443744, PMID 8041620, PMID 9278503, PMID 16738553, PMID 10074094, PMID 6251087, PMID 6997313, PMID 1557036, PMID 2995358, PMID 2002065, PMID 9205837, PMID 3042771, PMID 7610040, PMID 3003065, PMID 8195097, PMID 9097040, PMID 2846511, PMID 8940025